One subsystem of AGORA2 Streptococcus agalactiae BSU451, a genome-scale metabolic model of Streptococcus agalactiae BSU451, version 2.01: 6 reactions and 8 genes.

- ATP + myo-inositol 1,3,4,6-tetrakisphosphate(8-) -> ADP + H+ + myo-inositol 1,3,4,5,6-pentakisphosphate(10-) in the cytosol. ATP:1D-Myo-Inositol-1, 3, 4, 6-Tetrakisphosphate 5-Phosphotransferase (EC 2.7.1.140), encoded by WP_017646969.1 or QOR44_RS09125 or SAG0101_RS113255 or SAG0101_RS120355 or SAG0101_RS120320.
- H2O + myo-inositol hexakisphosphate(12-) <-> myo-inositol 1,3,4,5,6-pentakisphosphate(10-) + phosphate in the cytosol. myo-Inositol-hexakisphosphate 6-phosphohydrolase, encoded by SAG0101_RS116925.
- H2O + 1D-myo-inositol 1-phosphate(2-) -> myo-inositol + phosphate in the cytosol. Myo-Inositol 1-Phosphatase (EC 3.1.3.25), encoded by SAG0101_RS115400.
- H2O + 1D-myo-inositol 3-phosphate(2-) -> myo-inositol + phosphate in the cytosol. Myo-Inositol 3-Phosphatase (EC 3.1.3.25), encoded by SAG0101_RS115400.
- H2O + 1D-myo-inositol 4-phosphate(2-) -> myo-inositol + phosphate in the cytosol. Myo-Inositol 4-Phosphatase (EC 3.1.3.25), encoded by SAG0101_RS115400.
- ATP + 1-phosphatidyl-1D-myo-inositol 4-phosphate(3-) <-> ADP + H+ + phosphatidylinositol 4,5-bisphosphate in the cytosol. ATP:1-phosphatidyl-1D-myo-inositol-4-phosphate 5-phosphotransferase, encoded by WP_001127189.1.

Subsystem: Inositol phosphate metabolism